Phosphatidylcholine Biosynthesis PC(18:2(9Z,12Z)/15:0) (SMP0014449, PW015320)

Organism: Homo sapiens
Category: Metabolite Pathway / Metabolic

Summary:
Phosphatidylcholines (PC) are a class of phospholipids that incorporate a phosphocholine headgroup into a diacylglycerol backbone. They are the most abundant phospholipid in eukaryotic cell membranes and has both structural and signalling roles. In eukaryotes, there exist two phosphatidylcholine biosynthesis pathways: the Kennedy pathway and the methylation pathway. The Kennedy pathway begins with the direct phosphorylation of free choline into phosphocholine followed by conversion into CDP-choline and subsequently phosphatidylcholine. It is the major synthesis route in animals. The methylation pathway involves the 3 successive methylations of phosphatidylethanolamine to form phosphatidylcholine. The first reaction of the Kennedy pathway involves the cytosol-localized enzyme choline/ethanolamine kinase catalyzing the conversion of choline into phosphocholine. Second, choline-phosphate cytidylyltransferase, localized to the endoplasmic reticulum membrane, catalyzes the conversion of phosphocholine to CDP-choline. Last, choline/ethanolaminephosphotransferase catalyzes phosphatidylcholine biosynthesis from CDP-choline. It requires either magnesium or manganese ions as cofactors. A parallel Kennedy pathway forms phosphatidylethanolamine from ethanolamine - the only difference being a different enzyme, ethanolamine-phosphate cytidylyltransferase, catalyzing the second step. Phosphatidylethanolamine is also synthesized from phosphatidylserine in the mitochondrial membrane by phosphatidylserine decarboxylase. Phosphatidylethanolamine funnels into the methylation pathway in which phosphatidylethanolamine N-methyltransferase (PEMT) then catalyzes three sequential N-methylation steps to convert phosphatidylethanolamine to phosphatidylcholine. PEMT uses S-adenosyl-L-methionine as a methyl donor.

Proteins:
Phosphatidylethanolamine N-methyltransferase (PEMT, Q9UBM1); Phosphatidylserine decarboxylase proenzyme (PISD, Q9UG56); Ethanolamine-phosphate cytidylyltransferase (PCYT2, Q99447); Choline/ethanolaminephosphotransferase 1 (CEPT1, Q9Y6K0); Choline kinase alpha (CHKA, P35790); Choline-phosphate cytidylyltransferase A (PCYT1A, P49585)

Metabolites:
Adenosine diphosphate; Adenosine triphosphate; CDP-Choline; CDP-Ethanolamine; Carbon dioxide; Choline; Cytidine monophosphate; Cytidine triphosphate; DG(18:2(9Z,12Z)/15:0/0:0); Ethanolamine; Hydrogen Ion; O-Phosphoethanolamine; PC(18:2(9Z,12Z)/15:0); PE(18:2(9Z,12Z)/15:0); PE-NMe(18:2(9Z,12Z)/15:0); PE-NMe2(18:2(9Z,12Z)/15:0); PS(18:2(9Z,12Z)/15:0); Phosphorylcholine; Pyrophosphate; S-Adenosylhomocysteine; S-Adenosylmethionine

Steps:
1. PS(18:2(9Z,12Z)/15:0) => PE(18:2(9Z,12Z)/15:0) + Carbon dioxide; enzyme: Phosphatidylserine decarboxylase proenzyme (PISD)
2. PE(18:2(9Z,12Z)/15:0) + S-Adenosylmethionine => S-Adenosylhomocysteine + PE-NMe(18:2(9Z,12Z)/15:0); enzyme: Phosphatidylethanolamine N-methyltransferase (PEMT)
3. PE-NMe(18:2(9Z,12Z)/15:0) + S-Adenosylmethionine => S-Adenosylhomocysteine + PE-NMe2(18:2(9Z,12Z)/15:0); enzyme: Phosphatidylethanolamine N-methyltransferase (PEMT); EC 2.1.1.71
4. S-Adenosylmethionine + PE-NMe2(18:2(9Z,12Z)/15:0) => S-Adenosylhomocysteine + PC(18:2(9Z,12Z)/15:0); enzyme: Phosphatidylethanolamine N-methyltransferase (PEMT); EC 2.1.1.71
5. Ethanolamine + Adenosine triphosphate => Adenosine diphosphate + Hydrogen Ion + O-Phosphoethanolamine; enzyme: Choline kinase alpha (CHKA); EC 2.7.1.82
6. Cytidine triphosphate + O-Phosphoethanolamine => CDP-Ethanolamine + Pyrophosphate; enzyme: Ethanolamine-phosphate cytidylyltransferase (PCYT2); EC 2.7.7.14
7. CDP-Ethanolamine + DG(18:2(9Z,12Z)/15:0/0:0) => Cytidine monophosphate + PE(18:2(9Z,12Z)/15:0); enzyme: Choline/ethanolaminephosphotransferase 1 (CEPT1)
8. Choline + Adenosine triphosphate => Adenosine diphosphate + Phosphorylcholine; enzyme: Choline kinase alpha (CHKA)
9. Cytidine triphosphate + Phosphorylcholine => CDP-Choline + Pyrophosphate; enzyme: Choline-phosphate cytidylyltransferase A (PCYT1A); EC 2.7.7.15
10. CDP-Choline + DG(18:2(9Z,12Z)/15:0/0:0) => Cytidine monophosphate + Hydrogen Ion + PC(18:2(9Z,12Z)/15:0); enzyme: Choline/ethanolaminephosphotransferase 1 (CEPT1)

References:
PMID 19915674, PMID 22791820, PMID 10893425, PMID 24387990, PMID 24387991, PMID 7918629, PMID 9083101, PMID 14702039